# Cardiolipin Biosynthesis CL(18:4(6Z,9Z,12Z,15Z)/20:5(5Z,8Z,11Z,14Z,17Z)/22:5(4Z,7Z,10Z,13Z,16Z)/16:1(9Z)) (SMP0220400)

Organism: Homo sapiens
Category: Metabolic

## Summary
Cardiolipin (CL) is an important component of the inner mitochondrial membrane where it constitutes about 20% of the total lipid composition. It is essential for the optimal function of numerous enzymes that are involved in mitochondrial energy metabolism (Wikipedia). Cardiolipin biosynthesis occurs mainly in the mitochondria, but there also exists an alternative synthesis route for CDP-diacylglycerol that takes place in the endoplasmic reticulum. This second route may supplement this pathway. All membrane-localized enzymes are coloured dark green in the image. First, dihydroxyacetone phosphate (or glycerone phosphate) from glycolysis is used by the cytosolic enzyme glycerol-3-phosphate dehydrogenase [NAD(+)] to synthesize sn-glycerol 3-phosphate. Second, the mitochondrial outer membrane enzyme glycerol-3-phosphate acyltransferase esterifies an acyl-group to the sn-1 position of sn-glycerol 3-phosphate to form 1-acyl-sn-glycerol 3-phosphate (lysophosphatidic acid or LPA). Third, the enzyme 1-acyl-sn-glycerol-3-phosphate acyltransferase converts LPA into phosphatidic acid (PA or 1,2-diacyl-sn-glycerol 3-phosphate) by esterifying an acyl-group to the sn-2 position of the glycerol backbone. PA is then transferred to the inner mitochondrial membrane to continue cardiolipin synthesis. Fourth, magnesium-dependent phosphatidate cytidylyltransferase catalyzes the conversion of PA into CDP-diacylglycerol. Fifth, CDP-diacylglycerol--glycerol-3-phosphate 3-phosphatidyltransferase synthesizes phosphatidylglycerophosphate (PGP). Sixth, phosphatidylglycerophosphatase and protein-tyrosine phosphatase dephosphorylates PGP to form phosphatidylglycerol (PG). Last, cardiolipin synthase catalyzes the synthesis of cardiolipin by transferring a phosphatidyl group from a second CDP-diacylglycerol to PG. It requires a divalent metal cation cofactor.

## Proteins
Glycerol-3-phosphate dehydrogenase [NAD(+)], cytoplasmic (GPD1, P21695); 1-Acyl-sn-glycerol-3-phosphate acyltransferase epsilon (AGPAT5, Q9NUQ2); Phosphatidate cytidylyltransferase 2 (CDS2, O95674); CDP-diacylglycerol--glycerol-3-phosphate 3-phosphatidyltransferase, mitochondrial (PGS1, Q32NB8); Phosphatidylglycerophosphatase and protein-tyrosine phosphatase 1 (PTPMT1, Q8WUK0); Cardiolipin synthase (CRLS1, Q9UJA2); Glycerol-3-phosphate acyltransferase

## Genes in the diagram
GPAM

## Metabolites
CDP-DG(22:5(4Z,7Z,10Z,13Z,16Z)/16:1(9Z)); Coenzyme A; Cytidine monophosphate; Cytidine triphosphate; Dihydroxyacetone phosphate; Eicosapentaenoyl-CoA; Glycerol 3-phosphate; Hydrogen Ion; LysoPA(18:4(6Z,9Z,12Z,15Z)/0:0); NAD; NADH; PA(18:4(6Z,9Z,12Z,15Z)/20:5(5Z,8Z,11Z,14Z,17Z)); PG(16:0/16:0); Phosphate; Pyrophosphate; Stearidonoyl-CoA; Water

## Reactions among these elements
1. Dihydroxyacetone phosphate + NADH => Glycerol 3-phosphate + NAD; enzyme: Glycerol-3-phosphate dehydrogenase [NAD(+)], cytoplasmic (GPD1)
2. Stearidonoyl-CoA + Glycerol 3-phosphate => Coenzyme A + LysoPA(18:4(6Z,9Z,12Z,15Z)/0:0); enzyme: Glycerol-3-phosphate acyltransferase (GPAM)
3. LysoPA(18:4(6Z,9Z,12Z,15Z)/0:0) + Eicosapentaenoyl-CoA => Coenzyme A + PA(18:4(6Z,9Z,12Z,15Z)/20:5(5Z,8Z,11Z,14Z,17Z)); enzyme: 1-Acyl-sn-glycerol-3-phosphate acyltransferase epsilon

## References
PMID 16678169, PMID 21173190, PMID 22409430, PMID 16460752, PMID 24549054, PMID 7772607, PMID 14702039, PMID 17974005